MetaCyc:purine deoxyribonucleosides salvage in an organism or community that the file does not name
Subsystem of Model Exported from COBRA Toolbox (emilpaulitz/PCM), a genome-scale metabolic model of an organism or community that the file does not name. It holds 4 reactions and 4 genes.

reaction | equation | compartment | EC | gene rule | PMID
ATP:dADP phosphotransferase | Adenosine 5-triphosphate + dADP + 0.00284732 prot_G01521 → Adenosine 5-diphosphate + dATP | chloroplast | 2.7.4.6 | ATAre_6_5G61300 | -
ATP:dGDP phosphotransferase | Adenosine 5-triphosphate + H+, proton + dGDP + 0.00342846 prot_O49203 → Adenosine 5-diphosphate + dGTP | chloroplast | 2.7.4.6 | At4g11010 | -
ATP:dGDP phosphotransferase | Adenosine 5-triphosphate + H+, proton + dGDP + 0.00343365 prot_Q8LAH8 → Adenosine 5-diphosphate + dGTP | chloroplast | 2.7.4.6 | At4g23900 | -
ATP:dGDP phosphotransferase | Adenosine 5-triphosphate + H+, proton + dGDP + 0.00340394 prot_O64903 → Adenosine 5-diphosphate + dGTP | chloroplast | 2.7.4.6 | At5g63310 | -